AA3 (Toepfer-Lab/C7-maize-syncom): Fructose and mannose metabolism
Organism: an organism or community that the file does not name
3 reactions and 4 genes.
The model file names no subsystems; reactions are grouped by the subsystem or pathway that their identifiers have in BiGG, VMH, KEGG or MetaCyc, so a group may be only a fragment of its pathway.

1. Mannose 1 phosphate guanylyltransferase, EC 2.7.7.13
   GTP + H+ + D-Mannose 1-phosphate => GDP-D-mannose + Diphosphate  (cytosol)
   Genes: WP_079237566.1

2. L-rhamnose transport via proton symport
   H+ [extracellular space] + L-Rhamnose [extracellular space] => H+ [cytosol] + L-Rhamnose [cytosol]
   Genes: WP_079236740.1

3. D sorbitol dehydrogenase  D fructose producing, EC 1.1.1.14, 1.1.1.15
   NAD+ + D-Sorbitol => D-Fructose + H+ + NADH  (cytosol)
   Genes: WP_079238330.1 or WP_167590915.1